Pathway: RNA polymerase - Streptococcus pneumoniae R6 (avirulent serotype 2)
KEGG pathway spr03020
Organism: Streptococcus pneumoniae R6 (avirulent serotype 2) (Prokaryotes > Bacteria > Bacilli > Streptococcus)
Projected from a reference pathway through KEGG orthologs, so not all of it need apply to this organism.
Class: Genetic Information Processing > Transcription

Genes:
* rpoB (spr1777): DNA-dependent RNA polymerase subunit beta [K03043; EC 2.7.7.6]
* rpoC (spr1776): DNA-dependent RNA polymerase [K03046; EC 2.7.7.6]
* rpoA (spr0215): RNA polymerase alpha subunit [K03040; EC 2.7.7.6]
* spr1582: Hypothetical protein [K03060; EC 2.7.7.6]
* rpoE (spr0437): RNA polymerase (delta subunit) [K03048]
